Sulfur metabolism in Escherichia coli P0301867 7
Subsystem of AGORA2 Escherichia coli P0301867 7, a genome-scale metabolic model of Escherichia coli P0301867 7, version 2.01. It holds 7 reactions and 9 genes.

- ATP + GTP + H2O + sulfate -> 5-adenylyl sulfate(2-) + GDP + phosphate + Diphosphate in the cytosol. Sulfate adenyltransferase (EC 2.7.7.4), encoded by ECP03018677_RS15130 and ECP03018677_RS15135.
- 2-Oxoglutarate + O2 + Taurine -> Aminoacetaldehyde + CO2 + H+ + Sulfite + Succinate in the cytosol. Taurine dioxygenase (EC 1.14.11.17), encoded by ECP03018677_RS02195.
- 5 H+ + 3 NADPH + Sulfite -> 3 H2O + Hydrogen sulfide + 3 NADP+ in the cytosol. sulfite reductase (NADPH2) (EC 1.8.1.2), encoded by 1116070.3.3006_14.peg or 1116070.3.3007_15.peg.
- hydrogen cyanide + thiosulfate(2-) <-> H+ + Sulfite + thiocyanate in the cytosol. Thiosulfate Sulfurtransferase (EC 2.8.1.1), encoded by ECP03018677_RS19090.
- Reduced FMN + O2 + Taurine -> Aminoacetaldehyde + FMN + H2O + H+ + Sulfite in the cytosol. FMN-dependent monooxygenase taurine, encoded by ECP03018677_RS05405.
- H2O + Phosphoadenosine phosphosulfate + Reduced thioredoxin -> AMP + 2 H+ + phosphate + Sulfite + Oxidized thioredoxin in the cytosol. AMP,sulfite:thioredoxin-disulfide oxidoreductase(adenosine-5-phosphosulfate-forming) (EC 1.8.4.10), encoded by ECP03018677_RS15210 and unknown gene.
- H+ + NADPH + Oxidized thioredoxin <-> NADP+ + Reduced thioredoxin in the cytosol. Thioredoxin reductase (EC 1.8.1.9), encoded by ECP03018677_RS05165.

Genes: ECP03018677_RS15210, ECP03018677_RS15130, ECP03018677_RS15135, 1116070.3.3006_14.peg, 1116070.3.3007_15.peg, ECP03018677_RS02195, ECP03018677_RS05405, ECP03018677_RS19090, ECP03018677_RS05165